AcholeplasmataceaeBacterium.mdl (vicru93/Community-scale-metabolic-modelling-in-AD): Citrate cycle (TCA cycle)
Organism: an organism or community that the file does not name
5 reactions and 8 genes.
The model file names no subsystems; reactions are grouped by the subsystem or pathway that their identifiers have in BiGG, VMH, KEGG or MetaCyc, so a group may be only a fragment of its pathway.

reaction | equation | compartment | EC | gene rule | PMID
isocitrate hydro-lyase (cis-aconitate-forming) | Isocitrate ⇌ H2O + cis-Aconitate | cytosol | 4.2.1.3 | REF_Acholeplasmataceae_bacterium_RAST.CDS.1370_mRNA and REF_Acholeplasmataceae_bacterium_RAST.CDS.1370 | -
citrate hydro-lyase (cis-aconitate-forming) | Citrate ⇌ H2O + cis-Aconitate | cytosol | 4.2.1.4, 4.2.1.3 | REF_Acholeplasmataceae_bacterium_RAST.CDS.1370_mRNA and REF_Acholeplasmataceae_bacterium_RAST.CDS.1370 | -
acetyl-CoA:oxaloacetate C-acetyltransferase (thioester-hydrolysing) | H2O + Acetyl-CoA + Oxaloacetate → CoA + H+ + Citrate | cytosol | 2.3.3.1, 2.3.3.16, 4.1.3.7, 2.3.3.3 | REF_Acholeplasmataceae_bacterium_RAST.CDS.1368_mRNA and REF_Acholeplasmataceae_bacterium_RAST.CDS.1368 | -
Isocitrate:NAD+ oxidoreductase (decarboxylating) | NAD + Isocitrate → NADH + CO2 + 2-Oxoglutarate | cytosol | 1.1.1.286, 1.1.1.41 | - | -
2-oxoglutarate:ferredoxin oxidoreductase (decarboxylating) | CoA + 2-Oxoglutarate + 2 Oxidizedferredoxin → CO2 + H+ + Succinyl-CoA + 2 Reducedferredoxin | cytosol | 1.2.7.3 | REF_Acholeplasmataceae_bacterium_RAST.CDS.101 and REF_Acholeplasmataceae_bacterium_RAST.CDS.102 and REF_Acholeplasmataceae_bacterium_RAST.CDS.104 and REF_Acholeplasmataceae_bacterium_RAST.CDS.103 | -